One subsystem of Pseudomonas_E_qingdaonensis_S29_bc29__testmultiplegenomes.RAST.fbamodel (TheMEMOLab/SalmonMicrobialGenomeAtlas_SMGA), a genome-scale metabolic model of an organism or community that the file does not name: 10 reactions and 8 genes.
The model file names no subsystems; reactions are grouped by the subsystem or pathway that their identifiers have in BiGG, VMH, KEGG or MetaCyc, so a group may be only a fragment of its pathway.

- NADP + 2-C-methyl-D-erythritol4-phosphate ⇌ NADPH + H+ + 1-deoxy-D-xylulose5-phosphate in the cytosol_0. 1-Deoxy-D-xylulose-5-phosphate isomeroreductase (EC 1.1.1.267), encoded by Pseudomonas_E_qingdaonensis_S29_bc29__testmultiplegenomes.RAST.CDS.3298 or Pseudomonas_E_qingdaonensis_S29_bc29__testmultiplegenomes.RAST.CDS.3297.
- NADH + H+ + 1-Hydroxy-2-methyl-2-butenyl 4-diphosphate → H2O + NAD + DMAPP in the cytosol_0. 1-hydroxy-2-methyl-2-(E)-butenyl 4-diphosphate reductase (dmpp) (EC 1.17.1.2), encoded by Pseudomonas_E_qingdaonensis_S29_bc29__testmultiplegenomes.RAST.CDS.5860.
- DMAPP + Isopentenyldiphosphate → H+ + Geranyldiphosphate + PPi in the cytosol_0. Dimethylallyl-diphosphate:isopentenyl-diphosphate (EC 2.5.1.1), encoded by unknown gene.
- Isopentenyldiphosphate + Geranyldiphosphate → PPi + H+ + Farnesyldiphosphate in the cytosol_0. Geranyl-diphosphate:isopentenyl-diphosphate geranyltrans-transferase (EC 2.5.1.10), encoded by Pseudomonas_E_qingdaonensis_S29_bc29__testmultiplegenomes.RAST.CDS.5597.
- 4 Isopentenyldiphosphate + Farnesyldiphosphate → all-trans-Heptaprenyl diphosphate + 4 H+ + 4 PPi in the cytosol_0. (2E,6E)-farnesyl-diphosphate:isopentenyl-diphosphate farnesyltranstransferase (adding 4 isopentenyl units) (EC 2.5.1.30), encoded by unknown gene.
- CTP + 2-C-methyl-D-erythritol4-phosphate → PPi + 4--cytidine5-diphospho-2-C-methyl-D-erythritol in the cytosol_0. CTP: 2-C-Methyl-D-erythritol 4-phosphate cytidylyltransferase (EC 2.7.7.60), encoded by Pseudomonas_E_qingdaonensis_S29_bc29__testmultiplegenomes.RAST.CDS.3276 or Pseudomonas_E_qingdaonensis_S29_bc29__testmultiplegenomes.RAST.CDS.3275.
- ATP + 4--cytidine5-diphospho-2-C-methyl-D-erythritol → ADP + H+ + 2-phospho-4--cytidine5-diphospho-2-C-methyl-D-erythritol in the cytosol_0. ATP 4 Cytidine 5 diphospho 2 C methyl D erythritol 2 phosphotransferase (EC 2.7.1.148), encoded by Pseudomonas_E_qingdaonensis_S29_bc29__testmultiplegenomes.RAST.CDS.3830 or Pseudomonas_E_qingdaonensis_S29_bc29__testmultiplegenomes.RAST.CDS.3829.
- 2-phospho-4--cytidine5-diphospho-2-C-methyl-D-erythritol → CMP + 2-C-methyl-D-erythritol2-4-cyclodiphosphate in the cytosol_0. 2 Phospho 4 cytidine 5 diphospho 2 C methyl D erythritol CMP lyase cyclizing (EC 4.6.1.12), encoded by unknown gene.
- NADPH + H+ + 1-Hydroxy-2-methyl-2-butenyl 4-diphosphate → H2O + NADP + Isopentenyldiphosphate in the cytosol_0. isopentenyl-diphosphate:NAD(P)+ oxidoreductase (EC 1.17.1.2), encoded by Pseudomonas_E_qingdaonensis_S29_bc29__testmultiplegenomes.RAST.CDS.5860.
- trans,trans,cis-Geranylgeranyl diphosphate + 7 Isopentenyldiphosphate → Bactoprenyl diphosphate + 7 PPi + 7 H+ in the cytosol_0. 2E 6E farnesyl diphosphate isopentenyl diphosphate cistransferase adding 8 isopentenyl units (EC 2.5.1.31), encoded by unknown gene.

Genes: Pseudomonas_E_qingdaonensis_S29_bc29__testmultiplegenomes.RAST.CDS.3298, Pseudomonas_E_qingdaonensis_S29_bc29__testmultiplegenomes.RAST.CDS.3297, Pseudomonas_E_qingdaonensis_S29_bc29__testmultiplegenomes.RAST.CDS.3830, Pseudomonas_E_qingdaonensis_S29_bc29__testmultiplegenomes.RAST.CDS.3829, Pseudomonas_E_qingdaonensis_S29_bc29__testmultiplegenomes.RAST.CDS.5860, Pseudomonas_E_qingdaonensis_S29_bc29__testmultiplegenomes.RAST.CDS.3276, Pseudomonas_E_qingdaonensis_S29_bc29__testmultiplegenomes.RAST.CDS.3275, Pseudomonas_E_qingdaonensis_S29_bc29__testmultiplegenomes.RAST.CDS.5597

Subsystem: Terpenoid backbone biosynthesis